Steroid biosynthesis in Synechococcus sp. (strain ATCC 27167 / PCC 6312)
Subsystem of Path2Models BMID000000142691, a genome-scale metabolic model of Synechococcus sp. (strain ATCC 27167 / PCC 6312). It holds 2 reactions and 1 gene.
The model assigns no subsystems; reactions are grouped by the KEGG pathway of their KEGG reaction, so a group may be only a fragment of its pathway. Arrows are two-way because the pipeline did not curate directions.

- 2 Farnesyl diphosphate ⇌ diphosphate(3-) + presqualene diphosphate in the intracellular. farnesyl-diphosphate:farnesyl-diphosphate farnesyltransferase (EC 2.5.1.-, 2.5.1.103, 2.5.1.21, 2.5.1.96), encoded by Syn6312_0495.
- H(+) + presqualene diphosphate + NADPH ⇌ diphosphate(3-) + squalene + NADP(+) in the intracellular. presqualene-diphosphate diphosphate-lyase (reducing, squalene-forming) (EC 1.3.1.-, 1.3.1.96, 2.5.1.21), encoded by Syn6312_0495.